One subsystem of KBase model GCF_000473245.1, a genome-scale metabolic model of Bacillus infantis NRRL B-14911: 3 reactions and 3 genes.
The model file names no subsystems; reactions are grouped by the subsystem or pathway that their identifiers have in BiGG, VMH, KEGG or MetaCyc, so a group may be only a fragment of its pathway.

1. UDP-N-acetylmuramate:L-alanine ligase (ADP-forming), EC 6.3.2.8
   ATP + L-Alanine + UDP-MurNAc => ADP + Phosphate + H+ + UDP-N-acetylmuramoyl-L-alanine  (cytosol)
   Genes: N288_RS18535
   KEGG R03193

2. UDP-N-acetylmuramoyl-L-alanine:D-glutamate ligase(ADP-forming), EC 6.3.2.9
   ATP + D-Glutamate + UDP-N-acetylmuramoyl-L-alanine => ADP + Phosphate + H+ + UDP-N-acetylmuramoyl-L-alanyl-D-glutamate  (cytosol)
   Genes: N288_RS08550
   KEGG R02783

3. glutamate racemase, EC 5.1.1.3
   L-Glutamate <=> D-Glutamate  (cytosol)
   Genes: N288_RS17930
   KEGG R00260

Genes: N288_RS18535, N288_RS08550, N288_RS17930

Subsystem: D-Glutamine and D-glutamate metabolism